KBase model GCF_000007465.2: Riboflavin metabolism
Organism: Streptococcus mutans UA159
9 reactions and 1 gene.
The model file names no subsystems; reactions are grouped by the subsystem or pathway that their identifiers have in BiGG, VMH, KEGG or MetaCyc, so a group may be only a fragment of its pathway.

- D-Ribulose5-phosphate => Formate + H+ + 3-4-dihydroxy-2-butanone4-phosphate in the cytosol. D-ribulose 5-phosphate formate-lyase (L-3,4-dihydroxybutan-2-one 4-phosphate-forming) (EC 4.1.99.12), no gene assigned.
- 4--1-D-Ribitylamino-5-aminouracil + 3-4-dihydroxy-2-butanone4-phosphate => 2 H2O + Phosphate + H+ + 6-7-Dimethyl-8--1-D-ribityllumazine in the cytosol. 5-amino-6-(D-ribitylamino)uracil butanedionetransferase (EC 2.5.1.78), no gene assigned.
- H+ + 2 6-7-Dimethyl-8--1-D-ribityllumazine => Riboflavin + 4--1-D-Ribitylamino-5-aminouracil in the cytosol. 6,7-Dimethyl-8-(1-D-ribityl)lumazine:6,7-dimethyl-8-(1-D-ribityl)lumazine 2,3-butanediyltransferase (EC 2.5.1.9), no gene assigned.
- ATP + Riboflavin <=> ADP + FMN + H+ in the cytosol. ATP:riboflavin 5'-phosphotransferase (EC 2.7.1.26), encoded by SMU_1143c.
- ATP + FMN => PPi + FAD in the cytosol. ATP:FMN adenylyltransferase (EC 2.7.7.2), encoded by SMU_1143c.
- 3 H2O + GTP => PPi + Formate + 3 H+ + 2,5-Diamino-6-(5'-phosphoribosylamino)-4-pyrimidineone in the cytosol. GTP 7,8-8,9-dihydrolase (diphosphate-forming) (EC 3.5.4.25), no gene assigned.
- H2O + H+ + 2,5-Diamino-6-(5'-phosphoribosylamino)-4-pyrimidineone => NH3 + 5-Amino-6--5-phosphoribosylaminouracil in the cytosol. 2,5-Diamino-6-hydroxy-4-(5-phosphoribosylamino)-pyrimidine 2-aminohydrolase (EC 3.5.4.26), no gene assigned.
- NADPH + H+ + 5-Amino-6--5-phosphoribosylaminouracil => NADP + 5-Amino-6--5-phosphoribitylaminouracil in the cytosol. 5-amino-6-(5-phosphoribitylamino)uracil:NADP+ 1'-oxidoreductase (EC 1.1.1.193), no gene assigned.
- H2O + 5-Amino-6--5-phosphoribitylaminouracil => Phosphate + 4--1-D-Ribitylamino-5-aminouracil in the cytosol. pyrimidine phosphatase (EC 3.1.3.-, 3.1.3.104), no gene assigned.